One subsystem of iHeri (maureencarey/paradigm), a genome-scale metabolic model of an organism or community that the file does not name: 4 reactions.
The model file names no subsystems; reactions are grouped by the subsystem or pathway that their identifiers have in BiGG, VMH, KEGG or MetaCyc, so a group may be only a fragment of its pathway.

1. Coniferonic acid:CoA ligase (AMP-forming)
   ATP + Coniferonic acid (18:4(5Z,9Z,12Z,15Z)) + Coenzyme A -> AMP + Coniferonyl-coa + H+ + Diphosphate  (cytoplasm)

2. Pinolenic acid:CoA ligase (AMP-forming)
   ATP + Coenzyme A + Pinolenic acid (18:3(5Z,9Z,12Z)) -> AMP + Pinolenyl-coa + Diphosphate  (cytoplasm)

3. Fatty acid  CoA ligase  tetradecenoate, EC 6.2.1.3
   ATP + Coenzyme A + Tetradecenoate (n-C14:1) -> AMP + Diphosphate + Tetradecenoyl-CoA (n-C14:1CoA)  (cytoplasm)

4. Long-Chain-Fatty-Acid Coenzyme A Ligase
   ATP + Coenzyme A + Dodecanoate (n-C12:0) -> AMP + Dodecanoyl-CoA (n-C12:0CoA) + Diphosphate  (cytoplasm)

Subsystem: Fatty Acid Metabolism